Porphyrin and chlorophyll metabolism in Synechococcus elongatus PCC 7942 = FACHB-805
Subsystem of synechococcus_standard_minmedia (Robaina/cgem_galapagos), a genome-scale metabolic model of Synechococcus elongatus PCC 7942 = FACHB-805. It holds 23 reactions and 1 gene.
The model file names no subsystems; reactions are grouped by the subsystem or pathway that their identifiers have in BiGG, VMH, KEGG or MetaCyc, so a group may be only a fragment of its pathway.

- 6 Reduced ferredoxin + 8 H+ + 3 Oxygen + Heme → Biliverdin + CO + 6 Oxidized ferredoxin + Fe2+ + 3 H2O in the cytosol. Heme oxygenase 1 (ferredoxin utilizing), encoded by None [Synpcc7942_1858].
- Biliverdin + 4 Reduced ferredoxin + 4 H+ → 4 Oxidized ferredoxin + (3Z)-Phycocyanobilin in the cytosol. Phycocyanobilin:ferredoxin oxidoreductase, encoded by None [Synpcc7942_1225].
- 2 Fe3+ + NADH ⇌ 2 Fe2+ + H+ + NAD+ in the cytosol. Transferrin: NAD+ oxidoreductase, no gene assigned.
- S-Adenosyl-L-methionine + Precorrin 3B → S-Adenosyl-L-homocysteine + 2 H+ + Precorrin 4 in the cytosol. Precorrin-3B  methyltransferase (EC 2.1.1.131), encoded by None [Synpcc7942_1854].
- S-Adenosyl-L-methionine + Precorrin 4 → S-Adenosyl-L-homocysteine + H+ + Precorrin 5 in the cytosol. S-adenosyl-L-methionine:precorrin-4 C11 methyltransferase (EC 2.1.1.133), encoded by None [Synpcc7942_1229].
- ATP + Cob(I)yrinate a,c diamide + H+ → Adenosyl cobyrinate a,c diamide + Triphosphate in the cytosol. Cob(I)yrinic acid a,c-diamide adenosyltransferase (EC 2.5.1.17), encoded by None [Synpcc7942_0957] or None [Synpcc7942_1072] or None [Synpcc7942_1386].
- 2 S-Adenosyl-L-methionine + Precorrin 6Y → 2 S-Adenosyl-L-homocysteine + CO2 + 3 H+ + Precorrin 8X in the cytosol. Precorrin-6B  methyltransferase (EC 2.1.1.132), encoded by None [Synpcc7942_1850].
- NADP+ + Precorrin 6Y ⇌ 2 H+ + NADPH + Precorrin 6X in the cytosol. Precorrin-6A reductase (EC 1.3.1.54), encoded by None [Synpcc7942_0021].
- S-Adenosyl-L-methionine + Precorrin 2 → S-Adenosyl-L-homocysteine + H+ + Precorrin 3A in the cytosol. S-adenosyl-L-methionine:precorrin-4 C20-methyltransferase (EC 2.1.1.130), encoded by None [Synpcc7942_1853].
- H+ + NADPH + Excited protochlorophyllide → Chlorophyllide + NADP+ in the cytosol. Light dependent protochlorophyllide oxidoreductase, encoded by None [Synpcc7942_2503].
- Chlorophyllide + H+ + Phytyl diphosphate → Chlorophyll a + Diphosphate in the cytosol. Chlorophyll a synthase (EC 2.5.1.62), encoded by None [Synpcc7942_2084].
- Chlorophyll a + 2 H+ → Magnesium + pheophytin a in the cytosol. Chlorophyll Mg dechelatase, no gene assigned.
- ATP + H2O + Magnesium + Protoporphyrin → ADP + 3 H+ + Magnesium protoporphyrin + Orthophosphate in the cytosol. Mg-protoporphyrin IX magnesium-lyase (EC 6.6.1.1), encoded by None [Synpcc7942_0583] and None [Synpcc7942_2137] and None [Synpcc7942_2274].
- S-Adenosyl-L-methionine + Magnesium protoporphyrin → S-Adenosyl-L-homocysteine + Magnesium protoporphyrin monomethyl ester in the cytosol. S-adenosyl-L-methionine magnesium-protoporphyrin-IX O-methyltransferase (EC 2.1.1.11), encoded by None [Synpcc7942_0439].
- H+ + Magnesium protoporphyrin monomethyl ester + NADPH + Oxygen → H2O + 13(1)-Hydroxy-magnesium-protoporphyrin IX 13-monomethyl ester + NADP+ in the cytosol. Magnesium-protoporphyrin-IX 13-monomethyl ester,NADPH oxygen oxidoreductase (hydroxylating) (EC 1.14.13.81), encoded by None [Synpcc7942_1907].
- H+ + 13(1)-Hydroxy-magnesium-protoporphyrin IX 13-monomethyl ester + NADPH + Oxygen → 2 H2O + NADP+ + 13(1)-Oxo-magnesium-protoporphyrin IX 13-monomethyl ester in the cytosol. Magnesium-protoporphyrin-IX 13-monomethyl ester,NADPH oxygen oxidoreductase (hydroxylating) (EC 1.14.13.81), encoded by None [Synpcc7942_1907].
- H+ + NADPH + Oxygen + 13(1)-Oxo-magnesium-protoporphyrin IX 13-monomethyl ester → Divinylprotochlorophyllide + 2 H2O + NADP+ in the cytosol. Magnesium-protoporphyrin-IX 13-monomethyl ester NADPH oxygen oxidoreductase (hydroxylating) (EC 1.14.13.81), encoded by None [Synpcc7942_1907].
- Divinylprotochlorophyllide + H+ + NADPH → NADP+ + Protochlorophyllide in the cytosol. Divinyl protochlorophyllide a 8-vinyl-reductase (EC 1.3.1.75), encoded by None [Synpcc7942_1359].
- 2 ATP + 2 Reduced ferredoxin + 2 H2O + Protochlorophyllide → 2 ADP + Chlorophyllide + 2 Oxidized ferredoxin + 2 Orthophosphate in the cytosol. Light independent protochlorophyllide oxidoreductase, encoded by None [Synpcc7942_1419] and None [Synpcc7942_1420] and None [Synpcc7942_1838]. Closed in the default model.
- Protochlorophyllide [cytosol] + photon (420nm-440nm) [extracellular space] → Excited protochlorophyllide [cytosol]. Protochlorophyllide excitation (430nm photon), encoded by None [Synpcc7942_2503].
- Protochlorophyllide [cytosol] + photon (640nm-660nm) [extracellular space] → Excited protochlorophyllide [cytosol]. Protochlorophyllide excitation (650nm photon), encoded by None [Synpcc7942_2503].
- H2O + pheophytin a → H+ + pheophorbide a + Phytol in the cytosol. Pheophytin pheophorbide hydrolase, encoded by None [Synpcc7942_2532].
- ATP + CTP + Phytol → ADP + CDP + H+ + Phytyl diphosphate in the cytosol. Phytol kinase, encoded by None [Synpcc7942_1043].